Streptococcus pneumoniae TIGR4 (ModelSEED/ProjectNotebooks): Thiamine metabolism
Organism: Streptococcus pneumoniae TIGR4
6 reactions and 9 genes.
The model file names no subsystems; reactions are grouped by the subsystem or pathway that their identifiers have in BiGG, VMH, KEGG or MetaCyc, so a group may be only a fragment of its pathway.

- Thiamin + ATP <=> TPP + AMP in the cytosol. ATP:thiamin pyrophosphotransferase (EC 2.7.6.2), encoded by peg_1856.
- Thiamin + H2O <=> H+ + 4-Methyl-5--2-hydroxyethyl-thiazole + Toxopyrimidine in the cytosol. Thiamin hydrolase (EC 3.5.99.2), encoded by peg_670 or peg_664.
- Toxopyrimidine + ATP <=> ADP + 4-Amino-5-phosphomethyl-2-methylpyrimidine in the cytosol. ATP:4-amino-5-hydroxymethyl-2-methylpyrimidine 5-phosphotransferase (EC 2.7.1.49), encoded by peg_674 or peg_1489.
- 4-Amino-5-phosphomethyl-2-methylpyrimidine + ATP <=> 4-Amino-2-methyl-5-diphosphomethylpyrimidine + ADP in the cytosol. ATP:4-amino-2-methyl-5-phosphomethylpyrimidine phosphotransferase (EC 2.7.4.7), encoded by peg_674 or peg_1489.
- H+ + 4-Amino-2-methyl-5-diphosphomethylpyrimidine + 4-Methyl-5--2-phosphoethyl-thiazole <=> PPi + Thiamine phosphate in the cytosol. 2-Methyl-4-amino-5-hydroxymethylpyrimidine-diphosphate:4-methyl-5- (EC 2.5.1.3), encoded by peg_673 or peg_666.
- 4-Methyl-5--2-hydroxyethyl-thiazole + ATP <=> 4-Methyl-5--2-phosphoethyl-thiazole + ADP in the cytosol. ATP:4-methyl-5-(2-hydroxyethyl)-thiazole 2-phosphotransferase (EC 2.7.1.50), encoded by peg_672 or peg_665.